# Pyrimidine metabolism - Chlamydia psittaci C19/98
KEGG pathway chc00240
Organism: Chlamydia psittaci C19/98 (Prokaryotes > Bacteria > Chlamydiota > Chlamydia)
Derived from the reference map by orthology, which does not show that the pathway is active here.
Class: Metabolism > Nucleotide metabolism

Pyrimidine ribonucleotide biosynthesis, UMP => UDP/UTP,CDP/CTP (module M00052, complete in this genome):
Step 1: UMP <=> UDP. ATP + UMP <=> ADP + UDP (R00158, EC 2.7.4.22). Catalysed by uridylate kinase: pyrH (CPS0C_0054).
Step 2: UDP <=> UTP. ATP + UDP <=> ADP + UTP (R00156, EC 2.7.4.6). Catalysed by nucleoside-diphosphate kinase: CPS0C_0137.
Step 3: UTP => CTP. ATP + UTP + Ammonia <=> ADP + Orthophosphate + CTP (R00571, EC 6.3.4.2). Catalysed by CTP synthase: pyrG (CPS0C_0648). Alternatively: ATP + UTP + L-Glutamine + H2O <=> ADP + Orthophosphate + CTP + L-Glutamate (R00573, EC 6.3.4.2). Catalysed by CTP synthase: pyrG.
Step 4: CTP <=> CDP. ATP + CDP <=> ADP + CTP (R00570, EC 2.7.4.6). Catalysed by nucleoside-diphosphate kinase: CPS0C_0137.

Deoxyribonucleotide biosynthesis, ADP/GDP/CDP/UDP => dATP/dGTP/dCTP/dUTP (module M00053, complete in this genome):
Step 1: ADP => dADP. dADP + Thioredoxin disulfide + H2O <=> Thioredoxin + ADP (R02017, EC 1.17.4.1). Catalysed by ribonucleoside-diphosphate reductase alpha chain: CPS0C_0845; ribonucleoside-diphosphate reductase beta chain: CPS0C_0844.
Step 2: dADP => dATP. ATP + dADP <=> ADP + dATP (R01137, EC 2.7.4.6). Catalysed by nucleoside-diphosphate kinase: CPS0C_0137.
Step 3: New starting compound: GDP => dGDP. dGDP + Thioredoxin disulfide + H2O <=> GDP + Thioredoxin (R02019, EC 1.17.4.1). Catalysed by ribonucleoside-diphosphate reductase alpha chain: CPS0C_0845; ribonucleoside-diphosphate reductase beta chain: CPS0C_0844.
Step 4: dGDP => dGTP. ATP + dGDP <=> ADP + dGTP (R01857, EC 2.7.4.6). Catalysed by nucleoside-diphosphate kinase: CPS0C_0137.
Step 5: New starting compound: CDP => dCDP. dCDP + Thioredoxin disulfide + H2O <=> Thioredoxin + CDP (R02024, EC 1.17.4.1). Catalysed by ribonucleoside-diphosphate reductase alpha chain: CPS0C_0845; ribonucleoside-diphosphate reductase beta chain: CPS0C_0844.
Step 6: dCDP <=> dCTP. ATP + dCDP <=> ADP + dCTP (R02326, EC 2.7.4.6). Catalysed by nucleoside-diphosphate kinase: CPS0C_0137.
Step 7: New starting compound: UDP => dUDP. dUDP + Thioredoxin disulfide + H2O <=> Thioredoxin + UDP (R02018, EC 1.17.4.1). Catalysed by ribonucleoside-diphosphate reductase alpha chain: CPS0C_0845; ribonucleoside-diphosphate reductase beta chain: CPS0C_0844.
Step 8: dUDP <=> dUTP. ATP + dUDP <=> ADP + dUTP (R02331, EC 2.7.4.6). Catalysed by nucleoside-diphosphate kinase: CPS0C_0137.

Pyrimidine deoxyribonucleotide biosynthesis, UDP => dTTP (module M00938, partly present):
Step 1: UDP => dUDP. Reaction R02018 (CPS0C_0845, CPS0C_0844), as in step 7 of module M00053.
Step 2: dUDP <=> dUTP. Reaction R02331 (CPS0C_0137), as in step 8 of module M00053.
Step 3: dUTP => dUMP. dUTP + H2O <=> dUMP + Diphosphate (R02100, EC 3.6.1.23). Catalysed by dUTP diphosphatase: dut (CPS0C_0383).
Step 4: dUMP => dTMP. Reaction R02101 or R06613. No gene is listed for this step.
Step 5: dTMP => dTDP. ATP + dTMP <=> ADP + dTDP (R02094, EC 2.7.4.9). Catalysed by dTMP kinase: tmk (CPS0C_0559).
Step 6: dTDP <=> dTTP. ATP + dTDP <=> ADP + dTTP (R02093, EC 2.7.4.6). Catalysed by nucleoside-diphosphate kinase: CPS0C_0137.

Further reactions:
  Orotate + 5-Phospho-alpha-D-ribose 1-diphosphate <=> Orotidine 5'-phosphate. Orotidine 5'-phosphate + Diphosphate <=> Orotate + 5-Phospho-alpha-D-ribose 1-diphosphate (R01870, EC 2.4.2.10). Catalysed by orotate phosphoribosyltransferase: CPS0C_0151.
  UMP => Uridine. UMP + H2O <=> Uridine + Orthophosphate (R00963, EC 3.1.3.5). Catalysed by 5'/3'-nucleotidase: surE (CPS0C_0573).
  dUMP => dUDP. ATP + dUMP <=> ADP + dUDP (R02098, EC 2.7.4.9). Catalysed by dTMP kinase: tmk.
  dUMP => Deoxyuridine. dUMP + H2O <=> Deoxyuridine + Orthophosphate (R02102, EC 3.1.3.5). Catalysed by 5'/3'-nucleotidase: surE.
  dTMP => Thymidine. dTMP + H2O <=> Thymidine + Orthophosphate (R01569, EC 3.1.3.5). Catalysed by 5'/3'-nucleotidase: surE.
  dTTP => dTMP. dTTP + H2O <=> dTMP + Diphosphate (R11323, EC 3.6.1.-). Catalysed by nucleoside triphosphate pyrophosphatase: maf (CPS0C_0353).
  UTP => UMP. UTP + H2O <=> UMP + Diphosphate (R00662, EC 3.6.1.-). Catalysed by nucleoside triphosphate pyrophosphatase: maf.
  CTP => CMP. CTP + H2O <=> CMP + Diphosphate (R00515, EC 3.6.1.-). Catalysed by nucleoside triphosphate pyrophosphatase: maf.
  CMP => Cytidine. CMP + H2O <=> Cytidine + Orthophosphate (R00511, EC 3.1.3.5). Catalysed by 5'/3'-nucleotidase: surE.
  CMP <=> CDP. ATP + CMP <=> ADP + CDP (R00512, EC 2.7.4.25). Catalysed by CMP/dCMP kinase: cmk (CPS0C_0199).
  dCMP => Deoxycytidine. dCMP + H2O <=> Deoxycytidine + Orthophosphate (R01664, EC 3.1.3.5). Catalysed by 5'/3'-nucleotidase: surE.
  dCMP <=> dCDP. ATP + dCMP <=> ADP + dCDP (R01665, EC 2.7.4.25). Catalysed by CMP/dCMP kinase: cmk.
  2'-Deoxy-5-hydroxymethylcytidine-5'-diphosphate => 2'-Deoxy-5-hydroxymethylcytidine-5'-triphosphate. 2'-Deoxy-5-hydroxymethylcytidine-5'-diphosphate + ATP <=> 2'-Deoxy-5-hydroxymethylcytidine-5'-triphosphate + ADP (R00139, EC 2.7.4.6). Catalysed by nucleoside-diphosphate kinase: CPS0C_0137.
  dCTP => dUTP. dCTP + H2O <=> dUTP + Ammonia (R02325, EC 3.5.4.13). Catalysed by dCTP deaminase: dcd (CPS0C_0446).
  3'-UMP => Uridine. 3'-UMP + H2O <=> Uridine + Orthophosphate (R01877, EC 3.1.3.6). Catalysed by 5'/3'-nucleotidase: surE.
  3'-CMP => Cytidine. 3'-CMP + H2O <=> Cytidine + Orthophosphate (R02370, EC 3.1.3.6). Catalysed by 5'/3'-nucleotidase: surE.

Modules complete in this genome:
  Pyrimidine ribonucleotide biosynthesis, UMP => UDP/UTP,CDP/CTP (M00052)
  Deoxyribonucleotide biosynthesis, ADP/GDP/CDP/UDP => dATP/dGTP/dCTP/dUTP (M00053)
